Cardiolipin Biosynthesis CL(i-13:0/i-24:0/a-17:0/i-24:0) (SMP0060573, PW061523)

Organism: Homo sapiens
Category: Disease

Description
Cardiolipin (CL) is an important component of the inner mitochondrial membrane where it constitutes about 20% of the total lipid composition. It is essential for the optimal function of numerous enzymes that are involved in mitochondrial energy metabolism. (Wikipedia) Cardiolipin biosynthesis occurs mainly in the mitochondria, but there also exists an alternative synthesis route for CDP-diacylglycerol that takes place in the endoplasmic reticulum. This second route may supplement this pathway. All membrane-localized enzymes are coloured dark green in the image. First, dihydroxyacetone phosphate (or glycerone phosphate) from glycolysis is used by the cytosolic enzyme glycerol-3-phosphate dehydrogenase [NAD(+)] to synthesize sn-glycerol 3-phosphate. Second, the mitochondrial outer membrane enzyme glycerol-3-phosphate acyltransferase esterifies an acyl-group to the sn-1 position of sn-glycerol 3-phosphate to form 1-acyl-sn-glycerol 3-phosphate (lysophosphatidic acid or LPA). Third, the enzyme 1-acyl-sn-glycerol-3-phosphate acyltransferase converts LPA into phosphatidic acid (PA or 1,2-diacyl-sn-glycerol 3-phosphate) by esterifying an acyl-group to the sn-2 position of the glycerol backbone. PA is then transferred to the inner mitochondrial membrane to continue cardiolipin synthesis. Fourth, magnesium-dependent phosphatidate cytidylyltransferase catalyzes the conversion of PA into CDP-diacylglycerol. Fifth, CDP-diacylglycerol--glycerol-3-phosphate 3-phosphatidyltransferase synthesizes phosphatidylglycerophosphate (PGP). Sixth, phosphatidylglycerophosphatase and protein-tyrosine phosphatase dephosphorylates PGP to form phosphatidylglycerol (PG). Last, cardiolipin synthase catalyzes the synthesis of cardiolipin by transferring a phosphatidyl group from a second CDP-diacylglycerol to PG. It requires a divalent metal cation cofactor. Newly synthesized cardiolipins undergo remodeling, a process carried out by the enzyme tafazzin. A mutated tafazzin gene disrupts this post-synthetic remodeling and causes Barth syndrome (BTHS), an X-linked human disease (PMID: 16973164). BTHS patients seem to lack acyl specificity and consequently, many potential cardiolipin species can exist (PMID: 16226238).

Reactions and transport
1. NADH + Dihydroxyacetone phosphate + Hydrogen Ion => NAD + Glycerol 3-phosphate; enzyme: Glycerol-3-phosphate dehydrogenase [NAD(+)], cytoplasmic (GPD1)
2. Isotridecanoyl-CoA + Glycerol 3-phosphate => Coenzyme A + LPA(i-13:0/0:0); enzyme: Glycerol-3-phosphate acyltransferase 1, mitochondrial (GPAM)
3. Isotetracosanoyl-CoA + LPA(i-13:0/0:0) => Coenzyme A + PA(i-13:0/i-24:0); enzyme: 1-acyl-sn-glycerol-3-phosphate acyltransferase epsilon (AGPAT5)
4. Cytidine triphosphate + PA(i-13:0/i-24:0) => CDP-DG(i-13:0/i-24:0) + Pyrophosphate; enzyme: Phosphatidate cytidylyltransferase 2 (CDS2); EC 2.7.7.41
5. CDP-DG(i-13:0/i-24:0) + Glycerol 3-phosphate => Cytidine monophosphate + PGP(i-13:0/i-24:0); enzyme: CDP-diacylglycerol--glycerol-3-phosphate 3-phosphatidyltransferase, mitochondrial (PGS1); EC 2.7.8.5
6. Water + PGP(i-13:0/i-24:0) => PG(i-13:0/i-24:0) + Phosphate; enzyme: Phosphatidylglycerophosphatase and protein-tyrosine phosphatase 1 (PTPMT1)
7. PG(i-13:0/i-24:0) + CDP-DG(a-17:0/i-24:0) => Cytidine monophosphate + CL(i-13:0/i-24:0/a-17:0/i-24:0); enzyme: Cardiolipin synthase (CRLS1)

Linked pathways
Glycolysis via Dihydroxyacetone phosphate

Proteins
Phosphatidate cytidylyltransferase 2 (CDS2, O95674); Cardiolipin synthase (CRLS1, Q9UJA2); CDP-diacylglycerol--glycerol-3-phosphate 3-phosphatidyltransferase, mitochondrial (PGS1, Q32NB8); Glycerol-3-phosphate acyltransferase 1, mitochondrial (GPAM, Q9HCL2); Glycerol-3-phosphate dehydrogenase [NAD(+)], cytoplasmic (GPD1, P21695); Phosphatidylglycerophosphatase and protein-tyrosine phosphatase 1 (PTPMT1, Q8WUK0); 1-acyl-sn-glycerol-3-phosphate acyltransferase epsilon (AGPAT5, Q9NUQ2)

Metabolites
CDP-DG(a-17:0/i-24:0); CDP-DG(i-13:0/i-24:0); CL(i-13:0/i-24:0/a-17:0/i-24:0); Coenzyme A; Cytidine monophosphate; Cytidine triphosphate; Dihydroxyacetone phosphate; Glycerol 3-phosphate; Hydrogen Ion; Isotetracosanoyl-CoA; Isotridecanoyl-CoA; LPA(i-13:0/0:0); NAD; NADH; PA(i-13:0/i-24:0); PG(i-13:0/i-24:0); PGP(i-13:0/i-24:0); Phosphate; Pyrophosphate; Water

References
PMID 16678169, PMID 21173190, PMID 22409430, PMID 18238778, PMID 16460752, PMID 24549054, PMID 7772607, PMID 14702039, PMID 17974005